A KEGG organism pathway
Organism: Salmonella enterica subsp. enterica serovar Tennessee (Prokaryotes > Bacteria > Enterobacteria > Salmonella)
The steps and any description are KEGG's general ones. This genome's genes are matched to them by orthology.

Reactions
  UDP-N-acetyl-alpha-D-glucosamine => UDP-N-acetyl-3-(1-carboxyvinyl)-D-glucosamine. Phosphoenolpyruvate + UDP-N-acetyl-alpha-D-glucosamine <=> UDP-N-acetyl-3-(1-carboxyvinyl)-D-glucosamine + Orthophosphate (R00660, EC 2.5.1.7). Catalysed by UDP-N-acetylglucosamine 1-carboxyvinyltransferase: SEET0819_00140.
  UDP-N-acetyl-3-(1-carboxyvinyl)-D-glucosamine => UDP-N-acetylmuramate. UDP-N-acetylmuramate + NAD+ <=> UDP-N-acetyl-3-(1-carboxyvinyl)-D-glucosamine + NADH + H+ (R03191, EC 1.3.1.98). Catalysed by UDP-N-acetylmuramate dehydrogenase: murB (SEET0819_04495).
  UDP-N-acetylmuramate => UDP-N-acetylmuramoyl-L-alanine. ATP + UDP-N-acetylmuramate + L-Alanine <=> ADP + Orthophosphate + UDP-N-acetylmuramoyl-L-alanine (R03193, EC 6.3.2.8). Catalysed by UDP-N-acetylmuramate--alanine ligase: SEET0819_07525.
  UDP-N-acetylmuramoyl-L-alanine => UDP-N-acetylmuramoyl-L-alanyl-D-glutamate. ATP + UDP-N-acetylmuramoyl-L-alanine + D-Glutamate <=> ADP + Orthophosphate + UDP-N-acetylmuramoyl-L-alanyl-D-glutamate (R02783, EC 6.3.2.9). Catalysed by UDP-N-acetylmuramoylalanine--D-glutamate ligase: murD (SEET0819_07510).
  UDP-N-acetylmuramoyl-L-alanyl-gamma-D-glutamyl-L-lysine + D-Alanyl-D-alanine => UDPMurNAc(oyl-L-Ala-D-gamma-Glu-L-Lys-D-Ala-D-Ala). ATP + UDP-N-acetylmuramoyl-L-alanyl-gamma-D-glutamyl-L-lysine + D-Alanyl-D-alanine <=> ADP + Orthophosphate + UDPMurNAc(oyl-L-Ala-D-gamma-Glu-L-Lys-D-Ala-D-Ala) (R04573, EC 6.3.2.10). Catalysed by UDP-N-acetylmuramoyl-tripeptide--D-alanyl-D-alanine ligase: murF (SEET0819_07500).
  UDPMurNAc(oyl-L-Ala-D-gamma-Glu-L-Lys-D-Ala-D-Ala) + di-trans,poly-cis-Undecaprenyl phosphate => MurAc(oyl-L-Ala-D-gamma-Glu-L-Lys-D-Ala-D-Ala)-diphospho-undecaprenol. UDPMurNAc(oyl-L-Ala-D-gamma-Glu-L-Lys-D-Ala-D-Ala) + di-trans,poly-cis-Undecaprenyl phosphate <=> UMP + MurAc(oyl-L-Ala-D-gamma-Glu-L-Lys-D-Ala-D-Ala)-diphospho-undecaprenol (R05629, EC 2.7.8.13). Catalysed by phospho-N-acetylmuramoyl-pentapeptide-transferase: mraY (SEET0819_07505).
  MurAc(oyl-L-Ala-D-gamma-Glu-L-Lys-D-Ala-D-Ala)-diphospho-undecaprenol => Undecaprenyl-diphospho-N-acetylmuramoyl-(N-acetylglucosamine)-L-alanyl-gamma-D-glutamyl-L-lysyl-D-alanyl-D-alanine. MurAc(oyl-L-Ala-D-gamma-Glu-L-Lys-D-Ala-D-Ala)-diphospho-undecaprenol + UDP-N-acetyl-alpha-D-glucosamine <=> Undecaprenyl-diphospho-N-acetylmuramoyl-(N-acetylglucosamine)-L-alanyl-gamma-D-glutamyl-L-lysyl-D-alanyl-D-alanine + UDP (R05662, EC 2.4.1.227). Catalysed by UDP-N-acetylglucosamine--N-acetylmuramyl-(pentapeptide) pyrophosphoryl-undecaprenol N-acetylglucosamine transferase: murG (SEET0819_07520).
  UDP-N-acetylmuramoyl-L-alanyl-D-glutamate => UDP-N-acetylmuramoyl-L-alanyl-gamma-D-glutamyl-meso-2,6-diaminopimelate. ATP + UDP-N-acetylmuramoyl-L-alanyl-D-glutamate + meso-2,6-Diaminoheptanedioate <=> ADP + Orthophosphate + UDP-N-acetylmuramoyl-L-alanyl-gamma-D-glutamyl-meso-2,6-diaminopimelate (R02788, EC 6.3.2.13). Catalysed by UDP-N-acetylmuramoyl-L-alanyl-D-glutamate--2,6-diaminopimelate ligase: murE (SEET0819_07495).
  UDP-N-acetylmuramoyl-L-alanyl-gamma-D-glutamyl-meso-2,6-diaminopimelate + D-Alanyl-D-alanine => UDP-N-acetylmuramoyl-L-alanyl-D-glutamyl-6-carboxy-L-lysyl-D-alanyl-D-alanine. ATP + UDP-N-acetylmuramoyl-L-alanyl-gamma-D-glutamyl-meso-2,6-diaminopimelate + D-Alanyl-D-alanine <=> ADP + Orthophosphate + UDP-N-acetylmuramoyl-L-alanyl-D-glutamyl-6-carboxy-L-lysyl-D-alanyl-D-alanine (R04617, EC 6.3.2.10). Catalysed by UDP-N-acetylmuramoyl-tripeptide--D-alanyl-D-alanine ligase: murF.
  UDP-N-acetylmuramoyl-L-alanyl-D-glutamyl-6-carboxy-L-lysyl-D-alanyl-D-alanine + di-trans,poly-cis-Undecaprenyl phosphate => Undecaprenyl-diphospho-N-acetylmuramoyl-L-alanyl-D-glutamyl-meso-2,6-diaminopimeloyl-D-alanyl-D-alanine. UDP-N-acetylmuramoyl-L-alanyl-D-glutamyl-6-carboxy-L-lysyl-D-alanyl-D-alanine + di-trans,poly-cis-Undecaprenyl phosphate <=> UMP + Undecaprenyl-diphospho-N-acetylmuramoyl-L-alanyl-D-glutamyl-meso-2,6-diaminopimeloyl-D-alanyl-D-alanine (R05630, EC 2.7.8.13). Catalysed by phospho-N-acetylmuramoyl-pentapeptide-transferase: mraY.
  Undecaprenyl-diphospho-N-acetylmuramoyl-L-alanyl-D-glutamyl-meso-2,6-diaminopimeloyl-D-alanyl-D-alanine => Undecaprenyl-diphospho-N-acetylmuramoyl-(N-acetylglucosamine)-L-alanyl-D-glutamyl-meso-2,6-diaminopimeloyl-D-alanyl-D-alanine. Undecaprenyl-diphospho-N-acetylmuramoyl-L-alanyl-D-glutamyl-meso-2,6-diaminopimeloyl-D-alanyl-D-alanine + UDP-N-acetyl-alpha-D-glucosamine <=> Undecaprenyl-diphospho-N-acetylmuramoyl-(N-acetylglucosamine)-L-alanyl-D-glutamyl-meso-2,6-diaminopimeloyl-D-alanyl-D-alanine + UDP (R05032, EC 2.4.1.227). Catalysed by UDP-N-acetylglucosamine--N-acetylmuramyl-(pentapeptide) pyrophosphoryl-undecaprenol N-acetylglucosamine transferase: murG.
  UDP-N-acetyl-3-(1-carboxyvinyl)-D-glucosamine => UDP-N-acetylmuramate. UDP-N-acetylmuramate + NADP+ <=> UDP-N-acetyl-3-(1-carboxyvinyl)-D-glucosamine + NADPH + H+ (R03192, EC 1.3.1.98). Catalysed by UDP-N-acetylmuramate dehydrogenase: murB.
  D-Alanine <=> D-Alanyl-D-alanine. ATP + 2 D-Alanine <=> ADP + Orthophosphate + D-Alanyl-D-alanine (R01150, EC 6.3.2.4). Catalysed by D-alanine-D-alanine ligase: SEET0819_02010, ddl (SEET0819_07530), SEET0819_08860.
  trans,trans-Farnesyl diphosphate => di-trans,poly-cis-Undecaprenyl diphosphate. trans,trans-Farnesyl diphosphate + 8 Isopentenyl diphosphate <=> di-trans,poly-cis-Undecaprenyl diphosphate + 8 Diphosphate (R06447, EC 2.5.1.31). Catalysed by undecaprenyl diphosphate synthase: SEET0819_08035.
  di-trans,poly-cis-Undecaprenyl diphosphate => di-trans,poly-cis-Undecaprenyl phosphate. di-trans,poly-cis-Undecaprenyl diphosphate + H2O <=> di-trans,poly-cis-Undecaprenyl phosphate + Orthophosphate (R05627, EC 3.6.1.27). Catalysed by undecaprenyl-diphosphatase: SEET0819_23035; undecaprenyl-diphosphatase: SEET0819_11260.

Other genes on the map
  mtgA (SEET0819_00235): peptidoglycan transglycosylase [K03814; EC 2.4.99.28]
  mrcA (SEET0819_01060): penicillin-binding protein 1A [K05366; EC 2.4.99.28, 3.4.16.4]
  mrcB (SEET0819_07880): bifunctional glycosyl transferase/transpeptidase [K05365; EC 2.4.99.28, 3.4.16.4]
  SEET0819_20105: penicillin-binding protein 1C [K05367; EC 2.4.99.28]
  SEET0819_07515: flippase [K03588; EC 2.4.99.28]
  SEET0819_10160: cell wall shape-determining protein [K05837; EC 2.4.99.28]
  SEET0819_10165: penicillin-binding protein 2 [K05515; EC 3.4.16.4]
  SEET0819_16565: penicillin-binding protein [K05515; EC 3.4.16.4]
  SEET0819_07490: cell division protein FtsI [K03587; EC 3.4.16.4]
  SEET0819_15925: peptidoglycan synthase [K03587; EC 3.4.16.4]
  SEET0819_10150: D-alanyl-D-alanine carboxypeptidase [K07258; EC 3.4.16.4]
  SEET0819_11250: peptidase M15 [K07258; EC 3.4.16.4]
  SEET0819_17455: D-alanyl-D-alanine carboxypeptidase [K07258; EC 3.4.16.4]
  SEET0819_00105: D-alanyl-D-alanine carboxypeptidase [K07259; EC 3.4.16.4, 3.4.21.-]
  SEET0819_19840: beta-lactamase [K21469; EC 3.4.16.4]

Compounds on the reference map, across all species
UDP-N-acetyl-alpha-D-glucosamine; D-Alanine; trans,trans-Farnesyl diphosphate; UDP-N-acetylmuramoyl-L-alanyl-D-glutamate; D-Alanyl-D-alanine; UDP-N-acetylmuramate; UDP-N-acetylmuramoyl-L-alanine; di-trans,poly-cis-Undecaprenyl diphosphate; UDP-N-acetyl-3-(1-carboxyvinyl)-D-glucosamine; UDPMurNAc(oyl-L-Ala-D-gamma-Glu-L-Lys-D-Ala-D-Ala); MurAc(oyl-L-Ala-D-gamma-Glu-L-Lys-D-Ala-D-Ala)-diphospho-undecaprenol; UDP-N-acetylmuramoyl-L-alanyl-gamma-D-glutamyl-meso-2,6-diaminopimelate; UDP-N-acetylmuramoyl-L-alanyl-D-glutamyl-6-carboxy-L-lysyl-D-alanyl-D-alanine; UDP-N-acetylmuramoyl-L-alanyl-gamma-D-glutamyl-L-lysine; Undecaprenyl-diphospho-N-acetylmuramoyl-(N-acetylglucosamine)-L-alanyl-gamma-D-glutamyl-L-lysyl-D-alanyl-D-alanine; Undecaprenyl-diphospho-N-acetylmuramoyl-(N-acetylglucosamine)-L-alanyl-D-isoglutaminyl-L-lysyl-D-alanyl-D-alanine; Undecaprenyl-diphospho-N-acetylmuramoyl-(N-acetylglucosamine)-L-alanyl-D-isoglutaminyl-L-lysyl-(glycyl)5-D-alanyl-D-alanine; Crosslinked peptidoglycan; Undecaprenyl-diphospho-N-acetylmuramoyl-L-alanyl-D-glutamyl-meso-2,6-diaminopimeloyl-D-alanyl-D-alanine; Undecaprenyl-diphospho-N-acetylmuramoyl-(N-acetylglucosamine)-L-alanyl-D-glutamyl-meso-2,6-diaminopimeloyl-D-alanyl-D-alanine; Undecaprenyl-diphospho-N-acetylmuramoyl-(N-acetylglucosamine)-L-alanyl-D-isoglutaminyl-L-lysyl-(glycyl)-D-alanyl-D-alanine; Undecaprenyl-diphospho-N-acetylmuramoyl-(N-acetylglucosamine)-L-alanyl-D-isoglutaminyl-L-lysyl-(glycyl)3-D-alanyl-D-alanine; Undecaprenyl-diphospho-N-acetylmuramoyl-(N-acetylglucosamine)-L-alanyl-gamma-D-glutamyl-L-lysyl-(L-alanyl-L-alanyl)-D-alanyl-D-alanine; Undecaprenyl-diphospho-N-acetylmuramoyl-(N-acetylglucosamine)-L-alanyl-gamma-D-glutamyl-L-lysyl-(L-alanyl)-D-alanyl-D-alanine; di-trans,poly-cis-Undecaprenyl phosphate; di-trans,poly-cis-Undecaprenol; UDP-N-acetyl-alpha-D-muramoyl-L-alanyl-L-glutamate

The pathway described above: Peptidoglycan biosynthesis - Salmonella enterica subsp. enterica serovar Tennessee
KEGG pathway senc00550
Class: Metabolism > Glycan biosynthesis and metabolism

Peptidoglycan is a macromolecule made of long aminosugar strands cross-linked by short peptides. It forms the cell wall in bacteria surrounding the cytoplasmic membrane. The glycan strands are typically comprised of repeating N-acetylglucosamine (GlcNAc) and N-acetylmuramic acid (MurNAc) disaccharides. Each MurNAc is linked to a peptide of three to five amino acid residues. Disaccharide subunits are first assembled on the cytoplasmic side of the bacterial membrane on a polyisoprenoid anchor (lipid I and II). Polymerization of disaccharide subunits by transglycosylases and cross-linking of glycan strands by transpeptidases occur on the other side of the membrane. Bacterial cell wall biosynthesis inhibitors form a major class of antibiotics.

Related pathways
  D-Amino acid metabolism; Amino sugar and nucleotide sugar metabolism; Terpenoid backbone biosynthesis
